Pathway: Aminobenzoate degradation - Streptococcus agalactiae NGBS572
KEGG pathway sagg00627
Organism: Streptococcus agalactiae NGBS572 (Prokaryotes > Bacteria > Bacilli > Streptococcus)
Genes are placed on KEGG's reference pathway by orthology. The organism may not use every step.
Class: Metabolism > Xenobiotics biodegradation and metabolism

## Reactions
- Benzoyl phosphate => Benzoate. Benzoyl phosphate + H2O <=> Benzoate + Orthophosphate (R01421, EC 3.6.1.7). Catalysed by acylphosphatase: EN73_07880.
- Benzamide => Benzoate. Benzamide + H2O <=> Benzoate + Ammonia (R05590, EC 3.5.1.4). Catalysed by amidase: EN73_07900, EN73_07270.
